# Cardiolipin Biosynthesis CL(18:2(9Z,12Z)/22:5(7Z,10Z,13Z,16Z,19Z)/18:2(9Z,12Z)/22:5(4Z,7Z,10Z,13Z,16Z)) (SMP0659280)

Organism: Rattus norvegicus
Category: Metabolite Pathway / Metabolic

## Summary
Cardiolipin (CL) is an important component of the inner mitochondrial membrane where it constitutes about 20% of the total lipid composition. It is essential for the optimal function of numerous enzymes that are involved in mitochondrial energy metabolism (Wikipedia). Cardiolipin biosynthesis occurs mainly in the mitochondria, but there also exists an alternative synthesis route for CDP-diacylglycerol that takes place in the endoplasmic reticulum. This second route may supplement this pathway. All membrane-localized enzymes are coloured dark green in the image. First, dihydroxyacetone phosphate (or glycerone phosphate) from glycolysis is used by the cytosolic enzyme glycerol-3-phosphate dehydrogenase [NAD(+)] to synthesize sn-glycerol 3-phosphate. Second, the mitochondrial outer membrane enzyme glycerol-3-phosphate acyltransferase esterifies an acyl-group to the sn-1 position of sn-glycerol 3-phosphate to form 1-acyl-sn-glycerol 3-phosphate (lysophosphatidic acid or LPA). Third, the enzyme 1-acyl-sn-glycerol-3-phosphate acyltransferase converts LPA into phosphatidic acid (PA or 1,2-diacyl-sn-glycerol 3-phosphate) by esterifying an acyl-group to the sn-2 position of the glycerol backbone. PA is then transferred to the inner mitochondrial membrane to continue cardiolipin synthesis. Fourth, magnesium-dependent phosphatidate cytidylyltransferase catalyzes the conversion of PA into CDP-diacylglycerol. Fifth, CDP-diacylglycerol--glycerol-3-phosphate 3-phosphatidyltransferase synthesizes phosphatidylglycerophosphate (PGP). Sixth, phosphatidylglycerophosphatase and protein-tyrosine phosphatase dephosphorylates PGP to form phosphatidylglycerol (PG). Last, cardiolipin synthase catalyzes the synthesis of cardiolipin by transferring a phosphatidyl group from a second CDP-diacylglycerol to PG. It requires a divalent metal cation cofactor.

## References
PMID 15057822, PMID 22673903, PMID 15489334, PMID 15632090